Organism: Bos taurus
Category: Metabolite Pathway / Metabolic
Propagated by homology from SMP0016058

Description:
A triglyceride (TG, triacylglycerol, TAG, or triacylglyceride) is an ester derived from glycerol and three fatty acids. Triglycerides are the main constituents of body fat in humans and other animals, as well as vegetable fat. They are also present in the blood to enable the bidirectional transference of adipose fat and blood glucose from the liver, and are a major component of human skin oils. (Wikipedia) De novo biosynthesis of triglycerides is also known as the phosphatidic acid pathway, and it is mainly associated with the liver and adipose tissue. All membrane-localized enzymes are coloured dark green in the image. First, dihydroxyacetone phosphate (or glycerone phosphate) from glycolysis is used by the cytosolic enzyme glycerol-3-phosphate dehydrogenase [NAD(+)] to synthesize sn-glycerol 3-phosphate. Second, the mitochondrial outer membrane enzyme glycerol-3-phosphate acyltransferase esterifies an acyl-group to the sn-1 position of sn-glycerol 3-phosphate to form 1-acyl-sn-glycerol 3-phosphate (lysophosphatidic acid or LPA). The next three steps are localized to the endoplasmic reticulum membrane. The enzyme 1-acyl-sn-glycerol-3-phosphate acyltransferase converts LPA into phosphatidic acid (1,2-diacyl-sn-glycerol 3-phosphate) by esterifying an acyl-group to the sn-2 position of the glycerol backbone. Next, magnesium-dependent phosphatidate phosphatase catalyzes the conversion of phosphatidic acid into diacylglycerol. Last, the enzyme diacylglycerol O-acyltransferase synthesizes triacylglycerol from diacylglycerol and a fatty acyl-CoA.

Proteins:
Glycerol-3-phosphate dehydrogenase [NAD(+)], cytoplasmic (GPD1, Q5EA88)

Metabolites:
cis-Vaccenoyl-CoA; Coenzyme A; DG(18:1(11Z)/18:0/0:0); Dihydroxyacetone phosphate; Glycerol 3-phosphate; Hydrogen Ion; LysoPA(18:1(11Z)/0:0); NAD; NADH; PA(18:1(11Z)/18:0); Phosphate; Stearoyl-CoA; TG(18:1(11Z)/18:0/18:1(11Z))[iso3]; Water

Reactions among these elements:
1. Dihydroxyacetone phosphate + NADH => Glycerol 3-phosphate + NAD; catalysed by Glycerol-3-phosphate dehydrogenase [NAD(+)], cytoplasmic (GPD1)
2. cis-Vaccenoyl-CoA + Glycerol 3-phosphate => Coenzyme A + LysoPA(18:1(11Z)/0:0); catalysed by Glycerol-3-phosphate acyltransferase (GNPAT), glycerol-3-phosphate acyltransferase
3. LysoPA(18:1(11Z)/0:0) + Stearoyl-CoA => Coenzyme A + PA(18:1(11Z)/18:0); catalysed by 1-Acyl-sn-glycerol-3-phosphate acyltransferase
4. PA(18:1(11Z)/18:0) + Water => DG(18:1(11Z)/18:0/0:0) + Phosphate; catalysed by Phosphatidate phosphatase
5. DG(18:1(11Z)/18:0/0:0) + cis-Vaccenoyl-CoA => TG(18:1(11Z)/18:0/18:1(11Z))[iso3] + Coenzyme A; catalysed by Diacylglycerol O-acyltransferase

References:
PMID 16305752, PMID 16276094, PMID 11860120, PMID 19393038, PMID 11827942, PMID 12077321

Pathway: De Novo Triacylglycerol Biosynthesis TG(18:1(11Z)/18:0/18:1(11Z)) (SMP0150970)